# Biosynthesis of secondary metabolites - Streptomyces gilvosporeus (part 3 of 3)
KEGG pathway sgv01110
Organism: Streptomyces gilvosporeus (Prokaryotes > Bacteria > Actinomycetota > Streptomyces)
Derived from the reference map by orthology, which does not show that the pathway is active here.

Further reactions
- Phosphatidylethanolamine <=> 1,2-Diacyl-sn-glycerol. Phosphatidylethanolamine + H2O <=> 1,2-Diacyl-sn-glycerol + Ethanolamine phosphate (R02052, EC 3.1.4.3). Catalysed by phospholipase C: B1H19_02900, B1H19_06540, B1H19_19505, B1H19_31625, B1H19_33495.
- Phosphatidylethanolamine <=> Phosphatidyl-N-methylethanolamine. S-Adenosyl-L-methionine + Phosphatidylethanolamine <=> S-Adenosyl-L-homocysteine + Phosphatidyl-N-methylethanolamine (R02056, EC 2.1.1.17). Catalysed by phosphatidylethanolamine/phosphatidyl-N-methylethanolamine N-methyltransferase: B1H19_33200.
- Phosphatidyl-N-methylethanolamine <=> Phosphatidyl-N-dimethylethanolamine. S-Adenosyl-L-methionine + Phosphatidyl-N-methylethanolamine <=> S-Adenosyl-L-homocysteine + Phosphatidyl-N-dimethylethanolamine (R03424, EC 2.1.1.71). Catalysed by phosphatidylethanolamine/phosphatidyl-N-methylethanolamine N-methyltransferase: B1H19_33200.
- Phosphatidyl-N-dimethylethanolamine <=> Phosphatidylcholine. S-Adenosyl-L-methionine + Phosphatidyl-N-dimethylethanolamine <=> S-Adenosyl-L-homocysteine + Phosphatidylcholine (R01320, EC 2.1.1.71). Catalysed by phosphatidylethanolamine/phosphatidyl-N-methylethanolamine N-methyltransferase: B1H19_33200.
- ADP <=> ATP. ATP + NDP <=> ADP + Nucleoside triphosphate (R00331, EC 2.7.4.6). Catalysed by nucleoside-diphosphate kinase: B1H19_14995.
- L-Ornithine <=> L-Glutamate 5-semialdehyde. L-Ornithine + 2-Oxoglutarate <=> L-Glutamate 5-semialdehyde + L-Glutamate (R00667, EC 2.6.1.13). Catalysed by ornithine--oxo-acid transaminase: B1H19_22410, B1H19_25345, B1H19_34435.
- L-Glutamate 5-semialdehyde <=> L-Glutamyl 5-phosphate. L-Glutamate 5-semialdehyde + Orthophosphate + NADP+ <=> L-Glutamyl 5-phosphate + NADPH + H+ (R03313, EC 1.2.1.41). Catalysed by glutamate-5-semialdehyde dehydrogenase: B1H19_14910.
- N-Acetyl-L-glutamate 5-semialdehyde <=> N-Acetyl-L-glutamate 5-phosphate. N-Acetyl-L-glutamate 5-semialdehyde + Orthophosphate + NADP+ <=> N-Acetyl-L-glutamate 5-phosphate + NADPH + H+ (R03443, EC 1.2.1.38). Catalysed by N-acetyl-gamma-glutamyl-phosphate reductase: B1H19_09865.
- N-Methylputrescine <=> 1-Methylpyrrolinium. N-Methylputrescine + Oxygen + H+ <=> 1-Methylpyrrolinium + Hydrogen peroxide + Ammonia (R04027, EC 1.4.3.21). Catalysed by primary-amine oxidase: B1H19_10410.
- S-Adenosylmethioninamine + Putrescine <=> Spermidine. S-Adenosylmethioninamine + Putrescine <=> 5'-Methylthioadenosine + Spermidine (R01920, EC 2.5.1.16). Catalysed by spermidine synthase: B1H19_20220.
- sn-Glycerol 3-phosphate <=> Glycerone phosphate. sn-Glycerol 3-phosphate + NAD+ <=> Glycerone phosphate + NADH + H+ (R00842, EC 1.1.1.94). Catalysed by glycerol-3-phosphate dehydrogenase (NAD(P)+): B1H19_28470.
- sn-Glycerol 3-phosphate <=> Glycerone phosphate. sn-Glycerol 3-phosphate + NADP+ <=> Glycerone phosphate + NADPH + H+ (R00844, EC 1.1.1.94). Catalysed by glycerol-3-phosphate dehydrogenase (NAD(P)+): B1H19_28470.
- sn-Glycerol 3-phosphate <=> Glycerone phosphate. sn-Glycerol 3-phosphate + FAD <=> Glycerone phosphate + FADH2 (R00848, EC 1.1.5.3). Catalysed by glycerol-3-phosphate dehydrogenase: B1H19_10250, B1H19_18220.
- D-Ribulose 5-phosphate <=> D-Xylulose 5-phosphate (R01529, EC 5.1.3.1). Catalysed by ribulose-phosphate 3-epimerase: B1H19_09315.
- 2-Polyprenyl-6-methoxy-1,4-benzoquinone <=> 2-Polyprenyl-3-methyl-6-methoxy-1,4-benzoquinone. 2-Polyprenyl-6-methoxy-1,4-benzoquinone + S-Adenosyl-L-methionine <=> 2-Polyprenyl-3-methyl-6-methoxy-1,4-benzoquinone + S-Adenosyl-L-homocysteine (R08774). Catalysed by demethylmenaquinone methyltransferase / 2-methoxy-6-polyprenyl-1,4-benzoquinol methylase: B1H19_19250.
- D-Fructose 6-phosphate <=> D-Fructose 1,6-bisphosphate. ATP + D-Fructose 6-phosphate <=> ADP + D-Fructose 1,6-bisphosphate (R00756, EC 2.7.1.11). Catalysed by 6-phosphofructokinase 2: B1H19_03500; ATP-dependent phosphofructokinase / diphosphate-dependent phosphofructokinase: B1H19_12520, B1H19_27770, B1H19_36835.
- D-Fructose 1,6-bisphosphate <=> Glycerone phosphate + D-Glyceraldehyde 3-phosphate (R01068, EC 4.1.2.13). Catalysed by fructose-bisphosphate aldolase, class II: B1H19_20200, B1H19_34135.
- D-Glyceraldehyde 3-phosphate <=> Glycerone phosphate (R01015, EC 5.3.1.1). Catalysed by triosephosphate isomerase (TIM): B1H19_11650.
- D-Glyceraldehyde 3-phosphate <=> 3-Phospho-D-glyceroyl phosphate. D-Glyceraldehyde 3-phosphate + Orthophosphate + NAD+ <=> 3-Phospho-D-glyceroyl phosphate + NADH + H+ (R01061, EC 1.2.1.12). Catalysed by glyceraldehyde 3-phosphate dehydrogenase (phosphorylating): B1H19_11660, B1H19_30860.
- D-Glyceraldehyde 3-phosphate + D-Fructose 6-phosphate <=> D-Erythrose 4-phosphate + D-Xylulose 5-phosphate. D-Fructose 6-phosphate + D-Glyceraldehyde 3-phosphate <=> D-Erythrose 4-phosphate + D-Xylulose 5-phosphate (R01067, EC 2.2.1.1). Catalysed by transketolase: B1H19_11610.
- D-Glyceraldehyde 3-phosphate + Sedoheptulose 7-phosphate <=> D-Xylulose 5-phosphate + D-Ribose 5-phosphate. Sedoheptulose 7-phosphate + D-Glyceraldehyde 3-phosphate <=> D-Ribose 5-phosphate + D-Xylulose 5-phosphate (R01641, EC 2.2.1.1). Catalysed by transketolase: B1H19_11610.
- D-Ribose 5-phosphate <=> 5-Phospho-alpha-D-ribose 1-diphosphate. ATP + D-Ribose 5-phosphate <=> AMP + 5-Phospho-alpha-D-ribose 1-diphosphate (R01049, EC 2.7.6.1). Catalysed by ribose-phosphate pyrophosphokinase: B1H19_17245.
- D-Ribose 5-phosphate <=> D-Ribulose 5-phosphate (R01056, EC 5.3.1.6). Catalysed by ribose 5-phosphate isomerase B: B1H19_15095.
- D-Glyceraldehyde 3-phosphate + Sedoheptulose 7-phosphate <=> D-Erythrose 4-phosphate + D-Fructose 6-phosphate. Sedoheptulose 7-phosphate + D-Glyceraldehyde 3-phosphate <=> D-Erythrose 4-phosphate + D-Fructose 6-phosphate (R08575, EC 2.2.1.2). Catalysed by transaldolase: B1H19_11615, B1H19_33030, B1H19_33050.
- D-Fructose 6-phosphate <=> D-Fructose 1,6-bisphosphate. D-Fructose 1,6-bisphosphate + H2O <=> D-Fructose 6-phosphate + Orthophosphate (R00762, EC 3.1.3.11). Catalysed by fructose-1,6-bisphosphatase II: B1H19_26250.
- D-Fructose 6-phosphate <=> D-Fructose 1,6-bisphosphate. Diphosphate + D-Fructose 6-phosphate <=> Orthophosphate + D-Fructose 1,6-bisphosphate (R00764, EC 2.7.1.90). Catalysed by ATP-dependent phosphofructokinase / diphosphate-dependent phosphofructokinase: B1H19_12520, B1H19_27770, B1H19_36835.
- NDP-2-amino-4-oxo-2,6-dideoxy-D-galactose <=> NDP-2-amino-2,6-dideoxy-D-galactose (R11433). Catalysed by NDP-hexose 4-ketoreductase: B1H19_26750.
- L-2-Aminoadipate <=> 2-Oxoadipate. L-2-Aminoadipate + 2-Oxoglutarate <=> 2-Oxoadipate + L-Glutamate (R01939, EC 2.6.1.39). Catalysed by 2-aminoadipate transaminase: B1H19_17900.
- 2-Oxoadipate <=> Glutaryl-CoA. 2-Oxoadipate + CoA + NAD+ <=> Glutaryl-CoA + CO2 + NADH + H+ (R01933, EC 1.2.1.-). Catalysed by dihydrolipoyl dehydrogenase: B1H19_12805.
- Glutaryl-CoA <=> Crotonoyl-CoA. Glutaryl-CoA + Electron-transferring flavoprotein <=> Crotonoyl-CoA + Reduced electron-transferring flavoprotein + CO2 (R02488, EC 1.3.8.6). Catalysed by glutaryl-CoA dehydrogenase: B1H19_10760.
- 1-Deoxypentalenate <=> Pentalenate. 1-Deoxypentalenate + Reduced ferredoxin + Oxygen <=> Pentalenate + Oxidized ferredoxin + H2O (R10158, EC 1.14.15.11). Catalysed by pentalenic acid synthase: B1H19_32610.
- Indole <=> L-Tryptophan. L-Serine + Indole <=> L-Tryptophan + H2O (R00674, EC 4.2.1.20). Catalysed by tryptophan synthase alpha chain: B1H19_12070; tryptophan synthase beta chain: B1H19_12075.
- L-Arginine <=> L-Citrulline. L-Arginine + H2O <=> L-Citrulline + Ammonia (R00552, EC 3.5.3.6). Catalysed by arginine deiminase: B1H19_30335.
- Agmatine <=> N-Carbamoylputrescine. Agmatine + H2O <=> N-Carbamoylputrescine + Ammonia (R01416, EC 3.5.3.12). Catalysed by agmatine deiminase: B1H19_03515, B1H19_28290.
- Propanoyl-CoA <=> (S)-Methylmalonyl-CoA. ATP + Propanoyl-CoA + HCO3- <=> ADP + Orthophosphate + (S)-Methylmalonyl-CoA (R01859, EC 6.4.1.3). Catalysed by propionyl-CoA carboxylase beta subunit: B1H19_30810; acetyl-CoA/propionyl-CoA/long-chain acyl-CoA carboxylase, biotin carboxylase, biotin carboxyl carrier protein: B1H19_25780, B1H19_30795; propionyl-CoA/long-chain acyl-CoA carboxylase carboxyl transferase subunit: B1H19_25825; acyl-CoA carboxylase epsilon subunit: B1H19_25820.
- Prephenate <=> 3-(4-Hydroxyphenyl)pyruvate. Prephenate + NAD+ <=> 3-(4-Hydroxyphenyl)pyruvate + CO2 + NADH + H+ (R01728, EC 1.3.1.12). Catalysed by prephenate dehydrogenase: B1H19_10825.
- Demethylphosphinothricin <=> N-Acetyldemethylphosphinothricin. Demethylphosphinothricin + Acetyl-CoA <=> N-Acetyldemethylphosphinothricin + CoA (R08871, EC 2.3.1.183). Catalysed by phosphinothricin acetyltransferase: B1H19_17760.
- N-Acetylphosphinothricin <=> L-Phosphinothricin. Acetyl-CoA + L-Phosphinothricin <=> CoA + N-Acetylphosphinothricin (R08938, EC 2.3.1.183). Catalysed by phosphinothricin acetyltransferase: B1H19_17760.
- Isocitrate <=> Oxalosuccinate. Isocitrate + NADP+ <=> Oxalosuccinate + NADPH + H+ (R01899, EC 1.1.1.42). Catalysed by isocitrate dehydrogenase: B1H19_09320, B1H19_25200.
- Oxalosuccinate <=> 2-Oxoglutarate. Oxalosuccinate <=> 2-Oxoglutarate + CO2 (R00268, EC 1.1.1.42). Catalysed by isocitrate dehydrogenase: B1H19_09320, B1H19_25200.
- (S)-Malate <=> Fumarate. (S)-Malate <=> Fumarate + H2O (R01082, EC 4.2.1.2). Catalysed by fumarate hydratase, class I: B1H19_26235; fumarate hydratase, class II: aspA (B1H19_26225).
- alpha-D-Glucose 6-phosphate <=> beta-D-Glucose 6-phosphate (R02739, EC 5.3.1.9). Catalysed by glucose-6-phosphate isomerase: B1H19_11635.
- beta-D-Glucose 6-phosphate <=> D-Glucono-1,5-lactone 6-phosphate. beta-D-Glucose 6-phosphate + NADP+ <=> D-Glucono-1,5-lactone 6-phosphate + NADPH + H+ (R02736, EC 1.1.1.363, 1.1.1.49). Catalysed by glucose-6-phosphate 1-dehydrogenase: B1H19_11620.
- D-Glucono-1,5-lactone 6-phosphate <=> 6-Phospho-D-gluconate. D-Glucono-1,5-lactone 6-phosphate + H2O <=> 6-Phospho-D-gluconate (R02035, EC 3.1.1.31). Catalysed by 6-phosphogluconolactonase: B1H19_11630.
- 6-Phospho-D-gluconate <=> D-Ribulose 5-phosphate. 6-Phospho-D-gluconate + NADP+ <=> D-Ribulose 5-phosphate + CO2 + NADPH + H+ (R01528, EC 1.1.1.44). Catalysed by 6-phosphogluconate dehydrogenase: B1H19_21375.
- 6-Phospho-D-gluconate <=> D-Ribulose 5-phosphate. 6-Phospho-D-gluconate + NAD+ <=> D-Ribulose 5-phosphate + CO2 + NADH + H+ (R10221, EC 1.1.1.343). Catalysed by 6-phosphogluconate dehydrogenase: B1H19_21375.
- beta-D-Glucose 6-phosphate <=> D-Glucono-1,5-lactone 6-phosphate. beta-D-Glucose 6-phosphate + NAD+ <=> D-Glucono-1,5-lactone 6-phosphate + NADH + H+ (R10907, EC 1.1.1.363). Catalysed by glucose-6-phosphate 1-dehydrogenase: B1H19_11620.
- alpha-D-Glucose 6-phosphate <=> beta-D-Fructose 6-phosphate (R02740, EC 5.3.1.9). Catalysed by glucose-6-phosphate isomerase: B1H19_11635.
- alpha-D-Glucose 6-phosphate <=> D-Fructose 6-phosphate (R13199, EC 5.3.1.9). Catalysed by glucose-6-phosphate isomerase: B1H19_11635.
- D-Glucose 6-phosphate <=> D-Glucose. ATP + D-Glucose <=> ADP + D-Glucose 6-phosphate (R00299, EC 2.7.1.2). Catalysed by glucokinase: B1H19_08640, B1H19_12555, B1H19_24440, B1H19_32075.
- D-Gluconic acid <=> 6-Phospho-D-gluconate. ATP + D-Gluconic acid <=> ADP + 6-Phospho-D-gluconate (R01737, EC 2.7.1.12). Catalysed by gluconokinase: B1H19_25485.
- D-Glucose 6-phosphate <=> D-Fructose 6-phosphate (R00771, EC 5.3.1.9). Catalysed by glucose-6-phosphate isomerase: B1H19_11635.
- D-Glucose 6-phosphate <=> 1D-myo-Inositol 3-phosphate (R07324, EC 5.5.1.4). Catalysed by myo-inositol-1-phosphate synthase: B1H19_21485.
- 1D-myo-Inositol 3-phosphate <=> myo-Inositol. 1D-myo-Inositol 3-phosphate + H2O <=> myo-Inositol + Orthophosphate (R01187, EC 3.1.3.25). Catalysed by myo-inositol-1(or 4)-monophosphatase: B1H19_03350, B1H19_29960.
- myo-Inositol <=> 2,4,6/3,5-Pentahydroxycyclohexanone. myo-Inositol + NAD+ <=> 2,4,6/3,5-Pentahydroxycyclohexanone + NADH + H+ (R01183, EC 1.1.1.18). Catalysed by myo-inositol 2-dehydrogenase / D-chiro-inositol 1-dehydrogenase: B1H19_15480, B1H19_15505.
- Starch <=> D-Glucose 1-phosphate. Starch + Orthophosphate <=> Amylose + D-Glucose 1-phosphate (R02111, EC 2.4.1.1). Catalysed by 4-alpha-glucanotransferase: B1H19_15205; pullulanase: B1H19_13020.
- Starch <=> Maltose + Dextrin. Starch <=> Dextrin + Maltose (R02112, EC 3.2.1.1). Catalysed by alpha-amylase: B1H19_35195; maltose alpha-D-glucosyltransferase / alpha-amylase: B1H19_27830.
- Maltodextrin <=> Maltose. Maltodextrin + H2O <=> Maltose (R11262, EC 3.2.1.1). Catalysed by alpha-amylase: B1H19_35195; maltose alpha-D-glucosyltransferase / alpha-amylase: B1H19_27830.
- O-Succinyl-L-homoserine <=> Succinate + L-Cystathionine. O-Succinyl-L-homoserine + L-Cysteine <=> L-Cystathionine + Succinate (R03260, EC 2.5.1.48). Catalysed by cystathionine gamma-synthase: B1H19_19875, B1H19_25925.
- Succinate <=> Succinyl-CoA. ATP + Succinate + CoA <=> ADP + Orthophosphate + Succinyl-CoA (R00405, EC 6.2.1.5). Catalysed by succinyl-CoA synthetase alpha subunit: B1H19_25150; succinyl-CoA synthetase beta subunit: B1H19_25145.
- Succinate <=> Fumarate. Quinone + Succinate <=> Hydroquinone + Fumarate (R02164, EC 1.3.5.1). Catalysed by succinate dehydrogenase flavoprotein subunit: sdhA (B1H19_12130), B1H19_25435, B1H19_26360; succinate dehydrogenase iron-sulfur subunit: B1H19_12135, B1H19_25430, B1H19_26355; succinate dehydrogenase cytochrome b subunit: B1H19_12125, B1H19_25445; succinate dehydrogenase membrane anchor subunit: B1H19_25440.
- L-Threonine <=> Glycine. L-Threonine <=> Glycine + Acetaldehyde (R00751, EC 4.1.2.48). Catalysed by threonine aldolase: B1H19_08700.
- L-Threonine <=> 2-Oxobutanoate. L-Threonine <=> 2-Oxobutanoate + Ammonia (R00996, EC 4.3.1.19). Catalysed by threonine dehydratase: B1H19_25935.
- Penicillin <=> 6-Aminopenicillanate. Penicillin + H2O <=> Carboxylate + 6-Aminopenicillanate (R02170, EC 3.5.1.11). Catalysed by penicillin G amidase: B1H19_17600.
- Penicillin <=> Penicilloic acid. Penicillin + H2O <=> Penicilloic acid (R06363, EC 3.5.2.6). Catalysed by beta-lactamase class A: B1H19_04385, B1H19_04395.
- Fe-coproporphyrin III <=> Coproporphyrin III. Fe-coproporphyrin III + 2 H+ <=> Coproporphyrin III + Fe2+ (R11329, EC 4.99.1.9). Catalysed by protoporphyrin/coproporphyrin ferrochelatase: B1H19_29955.
- Aminofructose 6-phosphate <=> Iminoerythrose 4-phosphate. Aminofructose 6-phosphate + D-Ribose 5-phosphate <=> Iminoerythrose 4-phosphate + Sedoheptulose 7-phosphate (R06590, EC 2.2.1.1). Catalysed by transketolase: B1H19_11610.
- Cadaverine <=> 5-Aminopentanal. Cadaverine + H2O + Oxygen <=> 5-Aminopentanal + Ammonia + Hydrogen peroxide (R06740, EC 1.4.3.21). Catalysed by primary-amine oxidase: B1H19_10410.
- AMP <=> ADP. ATP + AMP <=> 2 ADP (R00127, EC 2.7.4.3). Catalysed by adenylate kinase: B1H19_18455.
- IMP <=> 1-(5'-Phosphoribosyl)-5-formamido-4-imidazolecarboxamide. IMP + H2O <=> 1-(5'-Phosphoribosyl)-5-formamido-4-imidazolecarboxamide (R01127, EC 3.5.4.10). Catalysed by phosphoribosylaminoimidazolecarboxamide formyltransferase / IMP cyclohydrolase: B1H19_25170.
- IMP <=> Xanthosine 5'-phosphate. IMP + NAD+ + H2O <=> Xanthosine 5'-phosphate + NADH + H+ (R01130, EC 1.1.1.205). Catalysed by IMP dehydrogenase: B1H19_18230, B1H19_18235.
- Xanthosine 5'-phosphate <=> Xanthine. Xanthosine 5'-phosphate + Diphosphate <=> Xanthine + 5-Phospho-alpha-D-ribose 1-diphosphate (R02142, EC 2.4.2.8). Catalysed by hypoxanthine phosphoribosyltransferase: B1H19_23430.
- Xanthosine 5'-phosphate <=> Xanthosine. Xanthosine 5'-phosphate + H2O <=> Xanthosine + Orthophosphate (R02719, EC 3.1.3.5). Catalysed by 5'-nucleotidase: B1H19_09805, B1H19_24150; 5'-nucleotidase: B1H19_15895.
- Xanthosine <=> Xanthine. Xanthosine + Orthophosphate <=> Xanthine + alpha-D-Ribose 1-phosphate (R02297, EC 2.4.2.1). Catalysed by purine-nucleoside phosphorylase: B1H19_25745.
- Sulfate <=> Adenylyl sulfate. ATP + Sulfate <=> Diphosphate + Adenylyl sulfate (R00529, EC 2.7.7.4). Catalysed by sulfate adenylyltransferase subunit 1: B1H19_31475, B1H19_33085; sulfate adenylyltransferase subunit 2: B1H19_31480, B1H19_33080.
- L-Asparagine <=> L-Aspartate. ATP + L-Aspartate + L-Glutamine + H2O <=> AMP + Diphosphate + L-Asparagine + L-Glutamate (R00578, EC 6.3.5.4). Catalysed by asparagine synthase (glutamine-hydrolysing): B1H19_01770, B1H19_04165, B1H19_04495, B1H19_10645, B1H19_28715, B1H19_31410, B1H19_33105.
- N-Acetylornithine <=> L-Ornithine. N-Acetylornithine + H2O <=> Acetate + L-Ornithine (R00669, EC 3.5.1.16). Catalysed by acetylornithine deacetylase: B1H19_03315.
- Ethanol <=> Acetaldehyde. Ethanol + NADP+ <=> Acetaldehyde + NADPH + H+ (R00746, EC 1.1.1.2). Catalysed by alcohol dehydrogenase (NADP+): B1H19_22370.
- Ethanol <=> Acetaldehyde. Ethanol + NAD+ <=> Acetaldehyde + NADH + H+ (R00754, EC 1.1.1.1). Catalysed by S-(hydroxymethyl)glutathione dehydrogenase / alcohol dehydrogenase: B1H19_10555, B1H19_13360; alcohol dehydrogenase, propanol-preferring: B1H19_06905.
- 5-Phosphoribosylamine <=> 5-Phospho-alpha-D-ribose 1-diphosphate. 5-Phosphoribosylamine + Diphosphate + L-Glutamate <=> L-Glutamine + 5-Phospho-alpha-D-ribose 1-diphosphate + H2O (R01072, EC 2.4.2.14). Catalysed by amidophosphoribosyltransferase: B1H19_20015.
- L-Leucine <=> 4-Methyl-2-oxopentanoate. L-Leucine + 2-Oxoglutarate <=> 4-Methyl-2-oxopentanoate + L-Glutamate (R01090, EC 2.6.1.42). Catalysed by branched-chain amino acid aminotransferase: B1H19_09695, B1H19_28270.
- Butanoyl-CoA <=> Crotonoyl-CoA. Butanoyl-CoA + FAD <=> FADH2 + Crotonoyl-CoA (R01175, EC 1.3.3.6, 1.3.8.7). Catalysed by acyl-CoA oxidase: B1H19_06625; acyl-CoA dehydrogenase: B1H19_08195, B1H19_09065, B1H19_10460, B1H19_30395, B1H19_36055.
- alpha-D-Glucose <=> beta-D-Glucose (R01602, EC 5.1.3.3). Catalysed by aldose 1-epimerase: B1H19_04150, B1H19_20210.
- beta-D-Glucose <=> beta-D-Glucose 6-phosphate. ATP + beta-D-Glucose <=> ADP + beta-D-Glucose 6-phosphate (R01600, EC 2.7.1.2). Catalysed by glucokinase: B1H19_08640, B1H19_12555, B1H19_24440, B1H19_32075.
- beta-D-Glucose <=> beta-D-Glucose 6-phosphate. Polyphosphate + beta-D-Glucose <=> Polyphosphate + beta-D-Glucose 6-phosphate (R02187, EC 2.7.1.63). Catalysed by polyphosphate glucokinase: B1H19_26285.
- Apo-[acyl-carrier protein] <=> Acyl-carrier protein. CoA + Apo-[acyl-carrier protein] <=> Adenosine 3',5'-bisphosphate + Acyl-carrier protein (R01625, EC 2.7.8.7). Catalysed by holo-[acyl-carrier protein] synthase: B1H19_18360.
- alpha-D-Glucose <=> alpha-D-Glucose 6-phosphate. ATP + alpha-D-Glucose <=> ADP + alpha-D-Glucose 6-phosphate (R01786, EC 2.7.1.2). Catalysed by glucokinase: B1H19_08640, B1H19_12555, B1H19_24440, B1H19_32075.
- (S)-3-Hydroxybutanoyl-CoA <=> Acetoacetyl-CoA. (S)-3-Hydroxybutanoyl-CoA + NAD+ <=> Acetoacetyl-CoA + NADH + H+ (R01975, EC 1.1.1.35). Catalysed by 3-hydroxyacyl-CoA dehydrogenase / enoyl-CoA hydratase / 3-hydroxybutyryl-CoA epimerase: B1H19_34205.
- alpha-D-Glucose <=> alpha-D-Glucose 6-phosphate. Polyphosphate + alpha-D-Glucose <=> Polyphosphate + alpha-D-Glucose 6-phosphate (R02189, EC 2.7.1.63). Catalysed by polyphosphate glucokinase: B1H19_26285.
- N-Acetylornithine <=> N-Acetyl-L-glutamate 5-semialdehyde. N-Acetylornithine + 2-Oxoglutarate <=> N-Acetyl-L-glutamate 5-semialdehyde + L-Glutamate (R02283, EC 2.6.1.11). Catalysed by acetylornithine/N-succinyldiaminopimelate aminotransferase: B1H19_09850.
- Prunasin <=> Mandelonitrile. Prunasin + H2O <=> Mandelonitrile + D-Glucose (R02558, EC 3.2.1.21). Catalysed by beta-glucosidase: B1H19_14130; beta-glucosidase: B1H19_14640.
- Long-chain alcohol <=> Wax ester. Long-chain acyl-CoA + Long-chain alcohol <=> CoA + Wax ester (R13459, EC 2.3.1.75). Catalysed by wax synthase / diacylglycerol O-acyltransferase: B1H19_02735.
- Prunasin <=> Amygdalin. Prunasin + D-Glucose <=> Amygdalin + H2O (R02985, EC 3.2.1.21). Catalysed by beta-glucosidase: B1H19_14130; beta-glucosidase: B1H19_14640.
- (S)-3-Hydroxybutanoyl-CoA <=> Crotonoyl-CoA. (S)-3-Hydroxybutanoyl-CoA <=> Crotonoyl-CoA + H2O (R03026, EC 4.2.1.17). Catalysed by enoyl-CoA hydratase: B1H19_27875; 3-hydroxyacyl-CoA dehydrogenase / enoyl-CoA hydratase / 3-hydroxybutyryl-CoA epimerase: B1H19_34205.
- (S)-2-Methylbutanoyl-CoA <=> 2-Methylbut-2-enoyl-CoA. (S)-2-Methylbutanoyl-CoA + Acceptor <=> 2-Methylbut-2-enoyl-CoA + Reduced acceptor (R03172, EC 1.3.8.5, 1.3.8.7). Catalysed by acyl-CoA dehydrogenase: B1H19_08195, B1H19_09065, B1H19_10460, B1H19_30395, B1H19_36055; short-chain 2-methylacyl-CoA dehydrogenase: B1H19_15645.
- Links (S)-2-Methylbutanoyl-CoA and CoA. (S)-2-Methylbutanoyl-CoA + Enzyme N6-(dihydrolipoyl)lysine <=> CoA + [Dihydrolipoyllysine-residue (2-methylpropanoyl)transferase] S-(2-methylbutanoyl)dihydrolipoyllysine (R03174, EC 2.3.1.168). Catalysed by 2-oxoisovalerate dehydrogenase E2 component (dihydrolipoyl transacylase): B1H19_20970, B1H19_21035.
- 5-Phosphoribosylamine <=> 5'-Phosphoribosylglycinamide. ATP + 5-Phosphoribosylamine + Glycine <=> ADP + Orthophosphate + 5'-Phosphoribosylglycinamide (R04144, EC 6.3.4.13). Catalysed by phosphoribosylamine---glycine ligase: B1H19_20095.
- 5'-Phosphoribosylglycinamide <=> 5'-Phosphoribosyl-N-formylglycinamide. 10-Formyltetrahydrofolate + 5'-Phosphoribosylglycinamide <=> Tetrahydrofolate + 5'-Phosphoribosyl-N-formylglycinamide (R04325, EC 2.1.2.2). Catalysed by phosphoribosylglycinamide formyltransferase 1: B1H19_25165.
- 5'-Phosphoribosyl-N-formylglycinamide <=> 2-(Formamido)-N1-(5'-phosphoribosyl)acetamidine. ATP + 5'-Phosphoribosyl-N-formylglycinamide + L-Glutamine + H2O <=> ADP + Orthophosphate + 2-(Formamido)-N1-(5'-phosphoribosyl)acetamidine + L-Glutamate (R04463, EC 6.3.5.3). Catalysed by phosphoribosylformylglycinamidine synthase subunit PurS: B1H19_20035; phosphoribosylformylglycinamidine synthase subunit PurQ / glutaminase: B1H19_20030; phosphoribosylformylglycinamidine synthase subunit PurL: B1H19_20025.
- 2-(Formamido)-N1-(5'-phosphoribosyl)acetamidine <=> Aminoimidazole ribotide. ATP + 2-(Formamido)-N1-(5'-phosphoribosyl)acetamidine <=> ADP + Orthophosphate + Aminoimidazole ribotide (R04208, EC 6.3.3.1). Catalysed by phosphoribosylformylglycinamidine cyclo-ligase: B1H19_20010.
- Aminoimidazole ribotide <=> 5-Carboxyamino-1-(5-phospho-D-ribosyl)imidazole. ATP + Aminoimidazole ribotide + HCO3- <=> ADP + Orthophosphate + 5-Carboxyamino-1-(5-phospho-D-ribosyl)imidazole (R07404, EC 6.3.4.18). Catalysed by 5-(carboxyamino)imidazole ribonucleotide synthase: B1H19_16910.
- 5-Carboxyamino-1-(5-phospho-D-ribosyl)imidazole <=> 1-(5-Phospho-D-ribosyl)-5-amino-4-imidazolecarboxylate (R07405, EC 5.4.99.18). Catalysed by 5-(carboxyamino)imidazole ribonucleotide mutase: B1H19_16905.
- 1-(5-Phospho-D-ribosyl)-5-amino-4-imidazolecarboxylate <=> 1-(5'-Phosphoribosyl)-5-amino-4-(N-succinocarboxamide)-imidazole. ATP + 1-(5-Phospho-D-ribosyl)-5-amino-4-imidazolecarboxylate + L-Aspartate <=> ADP + Orthophosphate + 1-(5'-Phosphoribosyl)-5-amino-4-(N-succinocarboxamide)-imidazole (R04591, EC 6.3.2.6). Catalysed by phosphoribosylaminoimidazole-succinocarboxamide synthase: B1H19_20080.
- 1-(5'-Phosphoribosyl)-5-amino-4-(N-succinocarboxamide)-imidazole <=> 1-(5'-Phosphoribosyl)-5-amino-4-imidazolecarboxamide. 1-(5'-Phosphoribosyl)-5-amino-4-(N-succinocarboxamide)-imidazole <=> Fumarate + 1-(5'-Phosphoribosyl)-5-amino-4-imidazolecarboxamide (R04559, EC 4.3.2.2). Catalysed by adenylosuccinate lyase: B1H19_36605.
- 1-(5'-Phosphoribosyl)-5-amino-4-imidazolecarboxamide <=> 1-(5'-Phosphoribosyl)-5-formamido-4-imidazolecarboxamide. 10-Formyltetrahydrofolate + 1-(5'-Phosphoribosyl)-5-amino-4-imidazolecarboxamide <=> Tetrahydrofolate + 1-(5'-Phosphoribosyl)-5-formamido-4-imidazolecarboxamide (R04560, EC 2.1.2.3). Catalysed by phosphoribosylaminoimidazolecarboxamide formyltransferase / IMP cyclohydrolase: B1H19_25170.
- (2S,3S)-3-Hydroxy-2-methylbutanoyl-CoA <=> 2-Methylacetoacetyl-CoA. (2S,3S)-3-Hydroxy-2-methylbutanoyl-CoA + NAD+ <=> 2-Methylacetoacetyl-CoA + NADH + H+ (R04203, EC 1.1.1.35). Catalysed by 3-hydroxyacyl-CoA dehydrogenase / enoyl-CoA hydratase / 3-hydroxybutyryl-CoA epimerase: B1H19_34205.
- (2S,3S)-3-Hydroxy-2-methylbutanoyl-CoA <=> 2-Methylbut-2-enoyl-CoA. (2S,3S)-3-Hydroxy-2-methylbutanoyl-CoA <=> 2-Methylbut-2-enoyl-CoA + H2O (R04204, EC 4.2.1.17). Catalysed by enoyl-CoA hydratase: B1H19_27875; 3-hydroxyacyl-CoA dehydrogenase / enoyl-CoA hydratase / 3-hydroxybutyryl-CoA epimerase: B1H19_34205.
- 2-Octaprenyl-6-methoxy-1,4-benzoquinone <=> 2-Octaprenyl-3-methyl-6-methoxy-1,4-benzoquinone. 2-Octaprenyl-6-methoxy-1,4-benzoquinone + S-Adenosyl-L-methionine <=> 2-Octaprenyl-3-methyl-6-methoxy-1,4-benzoquinone + S-Adenosyl-L-homocysteine (R04990). Catalysed by demethylmenaquinone methyltransferase / 2-methoxy-6-polyprenyl-1,4-benzoquinol methylase: B1H19_19250.
- Diplopterol <=> Squalene. Squalene + H2O <=> Diplopterol (R07323, EC 4.2.1.129). Catalysed by squalene-hopene/tetraprenyl-beta-curcumene cyclase: B1H19_34415, B1H19_35795.
- Butanoyl-CoA <=> Crotonoyl-CoA. Butanoyl-CoA + NADP+ <=> Crotonoyl-CoA + NADPH + H+ (R09738, EC 1.3.1.86). Catalysed by crotonyl-CoA reductase: B1H19_32470.
- OA-6129 C <=> Deacetylepithienamycin F. OA-6129 C + H2O <=> Deacetylepithienamycin F + Pantothenate (R10752, EC 3.5.1.-). Catalysed by putative pantetheine hydrolase: B1H19_17705.
- Very-long-chain acyl-CoA <=> Very-long-chain alpha-carboxyacyl-CoA. ATP + Very-long-chain acyl-CoA + HCO3- <=> ADP + Orthophosphate + Very-long-chain alpha-carboxyacyl-CoA (R13256, EC 6.4.1.-). Catalysed by acetyl-CoA/propionyl-CoA/long-chain acyl-CoA carboxylase, biotin carboxylase, biotin carboxyl carrier protein: B1H19_25780, B1H19_30795; propionyl-CoA/long-chain acyl-CoA carboxylase carboxyl transferase subunit: B1H19_25825; acyl-CoA carboxylase epsilon subunit: B1H19_25820.
- Bilirubin <=> Biliverdin. Bilirubin + Oxidised coenzyme F420-(gamma-Glu)n <=> Biliverdin + Reduced coenzyme F420-(gamma-Glu)n (R12481, EC 1.3.98.-). Catalysed by F420H(2)-dependent biliverdin reductase: B1H19_20270.
- Links Very-long-chain acyl-[acyl-carrier protein] and Very-long-chain trans-2-enoyl-[acyl-carrier protein]. Very-long-chain acyl-[acyl-carrier protein] + NAD+ <=> Very-long-chain trans-2-enoyl-[acyl-carrier protein] + NADH + H+ (R13265, EC 1.3.1.118). Catalysed by meromycolic acid enoyl-[acyl-carrier protein] reductase: B1H19_11155.
- UDP-glucose <=> D-Glucose 1-phosphate. UTP + D-Glucose 1-phosphate <=> Diphosphate + UDP-glucose (R00289, EC 2.7.7.9). Catalysed by UTP--glucose-1-phosphate uridylyltransferase: B1H19_17590.
- D-Fructose <=> D-Fructose 6-phosphate. ATP + D-Fructose <=> ADP + D-Fructose 6-phosphate (R00760, EC 2.7.1.4). Catalysed by fructokinase: B1H19_00700, B1H19_11710.
- Sucrose <=> D-Fructose. Sucrose + H2O <=> D-Fructose + D-Glucose (R00801, EC 3.2.1.20). Catalysed by alpha-glucosidase: B1H19_07735, B1H19_13050, B1H19_13075, B1H19_32550.
- UDP-glucose <=> alpha,alpha'-Trehalose 6-phosphate. UDP-glucose + alpha-D-Glucose 6-phosphate <=> UDP + alpha,alpha'-Trehalose 6-phosphate (R02737, EC 2.4.1.15). Catalysed by trehalose 6-phosphate synthase: B1H19_24460.
- alpha,alpha'-Trehalose 6-phosphate <=> alpha,alpha-Trehalose. alpha,alpha'-Trehalose 6-phosphate + H2O <=> alpha,alpha-Trehalose + Orthophosphate (R02778, EC 3.1.3.12). Catalysed by trehalose 6-phosphate phosphatase: B1H19_24455.
- (S)-3-Methyl-2-oxopentanoic acid + Enzyme N6-(lipoyl)lysine <=> [Dihydrolipoyllysine-residue (2-methylpropanoyl)transferase] S-(2-methylbutanoyl)dihydrolipoyllysine + CO2 (R04225, EC 1.2.4.4). Catalysed by 2-oxoisovalerate dehydrogenase E1 component subunit alpha: B1H19_20980, B1H19_21045; 2-oxoisovalerate dehydrogenase E1 component subunit beta: B1H19_20975, B1H19_21040.
- Prephytoene diphosphate <=> all-trans-Phytoene + Diphosphate (R07270, EC 2.5.1.32). Catalysed by 15-cis-phytoene synthase: B1H19_34400.
- Enzyme N6-(dihydrolipoyl)lysine + NAD+ <=> Enzyme N6-(lipoyl)lysine + NADH + H+ (R07618, EC 1.8.1.4). Catalysed by dihydrolipoyl dehydrogenase: B1H19_12805.
- Long-chain acyl-[acyl-carrier protein] + NAD+ <=> Long-chain trans-2-enoyl-[acyl-carrier protein] + NADH + H+ (R13261, EC 1.3.1.118). Catalysed by meromycolic acid enoyl-[acyl-carrier protein] reductase: B1H19_11155.

Other genes on the map
- B1H19_14500: pyruvate, phosphate dikinase [K01006; EC 2.7.9.1]
- B1H19_07080: pyoverdine biosynthesis protein PvcA [K22952; EC 4.1.99.24]

Modules complete in this genome
- Valine/isoleucine biosynthesis, pyruvate => valine / 2-oxobutanoate => isoleucine (M00019)
- Shikimate pathway, phosphoenolpyruvate + erythrose-4P => chorismate (M00022)
- Tryptophan biosynthesis, chorismate => tryptophan (M00023)
- C10-C20 isoprenoid biosynthesis, bacteria (M00364)
- C10-C20 isoprenoid biosynthesis, archaea (M00365)
- Histidine biosynthesis, PRPP => histidine (M00026)
- Pantothenate biosynthesis, valine/L-aspartate => pantothenate (M00119)
- Threonine biosynthesis, aspartate => homoserine => threonine (M00018)
- Heme biosynthesis, plants and bacteria, glutamate => heme (M00121)
- C5 isoprenoid biosynthesis, non-mevalonate pathway (M00096)
- Leucine biosynthesis, 2-oxoisovalerate => 2-oxoisocaproate (M00432)
- Siroheme biosynthesis, glutamyl-tRNA => siroheme (M00846)
- dTDP-L-Rha biosynthesis, Glc-1P => dTDP-L-Rha (M00793)
- Ornithine-ammonia cycle (M00978)
